Microbial metabolism in diverse environments - Streptomyces prasinus (part 1 of 2)
KEGG pathway spra01120
Organism: Streptomyces prasinus (Prokaryotes > Bacteria > Actinomycetota > Streptomyces)
Projected from a reference pathway through KEGG orthologs, so not all of it need apply to this organism.
Class: Pathway map

[Pentose phosphate pathway (Pentose phosphate cycle) (module M00004, complete in this genome)]
1) beta-D-Glucose 6-phosphate <=> D-Glucono-1,5-lactone 6-phosphate. beta-D-Glucose 6-phosphate + NADP+ <=> D-Glucono-1,5-lactone 6-phosphate + NADPH + H+ (R02736, EC 1.1.1.363, 1.1.1.49). Catalysed by glucose-6-phosphate 1-dehydrogenase: CP972_08760, CP972_19285, CP972_30620. Alternatively: beta-D-Glucose 6-phosphate + NAD+ <=> D-Glucono-1,5-lactone 6-phosphate + NADH + H+ (R10907, EC 1.1.1.363). Catalysed by glucose-6-phosphate 1-dehydrogenase: CP972_08760, CP972_19285, CP972_30620.
2) D-Glucono-1,5-lactone 6-phosphate <=> 6-Phospho-D-gluconate. D-Glucono-1,5-lactone 6-phosphate + H2O <=> 6-Phospho-D-gluconate (R02035, EC 3.1.1.31). Catalysed by 6-phosphogluconolactonase: pgl (CP972_08770).
3) 6-Phospho-D-gluconate <=> D-Ribulose 5-phosphate. 6-Phospho-D-gluconate + NADP+ <=> D-Ribulose 5-phosphate + CO2 + NADPH + H+ (R01528, EC 1.1.1.44). Catalysed by 6-phosphogluconate dehydrogenase: gnd (CP972_18065), gnd (CP972_30610), gndA (CP972_31845). Alternatively: 6-Phospho-D-gluconate + NAD+ <=> D-Ribulose 5-phosphate + CO2 + NADH + H+ (R10221, EC 1.1.1.343). Catalysed by 6-phosphogluconate dehydrogenase: gnd, gndA.
4) D-Ribulose 5-phosphate <=> D-Xylulose 5-phosphate (R01529, EC 5.1.3.1). Catalysed by ribulose-phosphate 3-epimerase: rpe (CP972_06335).
5) From the product of step 3: D-Ribulose 5-phosphate <=> D-Ribose 5-phosphate. D-Ribose 5-phosphate <=> D-Ribulose 5-phosphate (R01056, EC 5.3.1.6). Catalysed by ribose 5-phosphate isomerase B: CP972_05435, CP972_12480.
6) D-Ribose 5-phosphate + D-Xylulose 5-phosphate <=> Sedoheptulose 7-phosphate + D-Glyceraldehyde 3-phosphate. Sedoheptulose 7-phosphate + D-Glyceraldehyde 3-phosphate <=> D-Ribose 5-phosphate + D-Xylulose 5-phosphate (R01641, EC 2.2.1.1). Catalysed by transketolase: CP972_08750, CP972_29775, CP972_31065, CP972_31070.
7) Sedoheptulose 7-phosphate + D-Glyceraldehyde 3-phosphate <=> D-Erythrose 4-phosphate + D-Fructose 6-phosphate (R08575, EC 2.2.1.2). Catalysed by transaldolase: tal (CP972_08755).
8) D-Erythrose 4-phosphate + D-Xylulose 5-phosphate <=> D-Fructose 6-phosphate + D-Glyceraldehyde 3-phosphate. D-Fructose 6-phosphate + D-Glyceraldehyde 3-phosphate <=> D-Erythrose 4-phosphate + D-Xylulose 5-phosphate (R01067, EC 2.2.1.1). Catalysed by transketolase: CP972_08750, CP972_29775, CP972_31065, CP972_31070.
9) D-Fructose 6-phosphate <=> alpha-D-Glucose 6-phosphate. alpha-D-Glucose 6-phosphate <=> D-Fructose 6-phosphate (R13199, EC 5.3.1.9). Catalysed by glucose-6-phosphate isomerase: CP972_08820.
10) alpha-D-Glucose 6-phosphate <=> beta-D-Glucose 6-phosphate (R02739, EC 5.3.1.9). Catalysed by glucose-6-phosphate isomerase: CP972_08820.

[Ectoine biosynthesis, aspartate => ectoine (module M00033, complete in this genome)]
1) L-Aspartate <=> 4-Phospho-L-aspartate. ATP + L-Aspartate <=> ADP + 4-Phospho-L-aspartate (R00480, EC 2.7.2.4). Catalysed by aspartate kinase: CP972_19435.
2) 4-Phospho-L-aspartate <=> L-Aspartate 4-semialdehyde. L-Aspartate 4-semialdehyde + Orthophosphate + NADP+ <=> 4-Phospho-L-aspartate + NADPH + H+ (R02291, EC 1.2.1.11). Catalysed by aspartate-semialdehyde dehydrogenase: CP972_12530, CP972_19440.
3) L-Aspartate 4-semialdehyde <=> L-2,4-Diaminobutanoate. L-Glutamate + L-Aspartate 4-semialdehyde <=> 2-Oxoglutarate + L-2,4-Diaminobutanoate (R06977, EC 2.6.1.76). Catalysed by diaminobutyrate-2-oxoglutarate transaminase: ectB (CP972_08450).
4) L-2,4-Diaminobutanoate <=> N(gamma)-Acetyldiaminobutyrate. L-2,4-Diaminobutanoate + Acetyl-CoA <=> N(gamma)-Acetyldiaminobutyrate + CoA (R06978, EC 2.3.1.178). Catalysed by L-2,4-diaminobutyric acid acetyltransferase: ectA (CP972_08445).
5) N(gamma)-Acetyldiaminobutyrate <=> Ectoine. N(gamma)-Acetyldiaminobutyrate <=> H2O + Ectoine (R06979, EC 4.2.1.108). Catalysed by L-ectoine synthase: CP972_08455.

[Assimilatory sulfate reduction, sulfate => H2S (module M00176, complete in this genome)]
1) Sulfate <=> Adenylyl sulfate. ATP + Sulfate <=> Diphosphate + Adenylyl sulfate (R00529, EC 2.7.7.4). Catalysed by sulfate adenylyltransferase subunit 1: CP972_28415; sulfate adenylyltransferase subunit 2: cysD (CP972_28420).
2) Adenylyl sulfate <=> 3'-Phosphoadenylyl sulfate. ATP + Adenylyl sulfate <=> ADP + 3'-Phosphoadenylyl sulfate (R00509, EC 2.7.1.25). Catalysed by adenylylsulfate kinase: cysC (CP972_28425).
3) 3'-Phosphoadenylyl sulfate <=> Sulfite. Thioredoxin + 3'-Phosphoadenylyl sulfate <=> Thioredoxin disulfide + Sulfite + Adenosine 3',5'-bisphosphate (R02021, EC 1.8.4.8). Catalysed by phosphoadenosine phosphosulfate reductase: CP972_28430.
4) Sulfite <=> Hydrogen sulfide. Hydrogen sulfide + 6 Oxidized ferredoxin + 3 H2O <=> Sulfite + 6 Reduced ferredoxin + 6 H+ (R00859, EC 1.8.7.1). Catalysed by sulfite reductase (ferredoxin): CP972_28440.

[Dissimilatory nitrate reduction, nitrate => ammonia (module M00530, complete in this genome)]
1) Nitrate <=> Nitrite. Nitrite + Acceptor + H2O <=> Nitrate + Reduced acceptor (R00798, EC 1.7.99.-). Catalysed by assimilatory nitrate reductase electron transfer subunit: CP972_11750; nitrate reductase / nitrite oxidoreductase, alpha subunit: CP972_32515, CP972_32540; nitrate reductase / nitrite oxidoreductase, beta subunit: narH (CP972_32510), narH (CP972_32545); assimilatory nitrate reductase catalytic subunit: CP972_11720; nitrate reductase gamma subunit: narI (CP972_32500), narI (CP972_32555). Alternatively: Nitrate + Hydroquinone <=> Nitrite + Quinone + H2O (R09497, EC 1.7.5.1). Catalysed by nitrate reductase / nitrite oxidoreductase, alpha subunit: CP972_32515, CP972_32540; nitrate reductase / nitrite oxidoreductase, beta subunit: narH; nitrate reductase gamma subunit: narI.
2) Nitrite <=> Ammonia. Ammonia + 3 NAD+ + 2 H2O <=> Nitrite + 3 NADH + 3 H+ (R00787, EC 1.7.1.15). Catalysed by nitrite reductase (NADH) large subunit: CP972_11755; nitrite reductase (NADH) small subunit: CP972_11760.

[Phosphate acetyltransferase-acetate kinase pathway, acetyl-CoA => acetate (module M00579, complete in this genome)]
1) Acetyl-CoA <=> Acetyl phosphate. Acetyl-CoA + Orthophosphate <=> CoA + Acetyl phosphate (R00230, EC 2.3.1.8). Catalysed by phosphate acetyltransferase: CP972_24655.
2) Acetyl phosphate <=> Acetate. ATP + Acetate <=> ADP + Acetyl phosphate (R00315, EC 2.7.2.1). Catalysed by acetate kinase: CP972_24650.

[CAM (Crassulacean acid metabolism), dark (module M00168, complete in this genome)]
1) Phosphoenolpyruvate + CO2 <=> Oxaloacetate. Orthophosphate + Oxaloacetate <=> H2O + Phosphoenolpyruvate + CO2 (R00345, EC 4.1.1.31). Catalysed by phosphoenolpyruvate carboxylase: CP972_14980.
2) Oxaloacetate <=> (S)-Malate. (S)-Malate + NAD+ <=> Oxaloacetate + NADH + H+ (R00342, EC 1.1.1.37). Catalysed by malate dehydrogenase: CP972_21995.

[Reductive citrate cycle (Arnon-Buchanan cycle) (module M00173, partly present)]
1) Acetyl-CoA <=> Pyruvate. 2 Reduced ferredoxin + Acetyl-CoA + CO2 + 2 H+ <=> 2 Oxidized ferredoxin + Pyruvate + CoA (R01196, EC 1.2.7.11). Catalysed by 2-oxoglutarate/2-oxoacid ferredoxin oxidoreductase subunit beta: CP972_20965, CP972_29350.
2) Pyruvate <=> Phosphoenolpyruvate. ATP + Pyruvate + Orthophosphate <=> AMP + Phosphoenolpyruvate + Diphosphate (R00206, EC 2.7.9.1). Catalysed by pyruvate, orthophosphate dikinase: CP972_11795.
3) Phosphoenolpyruvate <=> Oxaloacetate. Reaction R00345 (CP972_14980), as in step 1 of module M00168.
* Alternative to steps 2-3: Pyruvate <=> Oxaloacetate. ATP + Pyruvate + HCO3- <=> ADP + Orthophosphate + Oxaloacetate (R00344, EC 6.4.1.1). Catalysed by pyruvate carboxylase: CP972_02495.
4) Oxaloacetate <=> (S)-Malate. Reaction R00342 (CP972_21995), as in step 2 of module M00168.
5) (S)-Malate <=> Fumarate. (S)-Malate <=> Fumarate + H2O (R01082, EC 4.2.1.2). Catalysed by fumarate hydratase, class I: CP972_22940; fumarate hydratase, class II: CP972_22930.
6) Fumarate <=> Succinate. Quinone + Succinate <=> Hydroquinone + Fumarate (R02164, EC 1.3.5.1). Catalysed by succinate dehydrogenase flavoprotein subunit: CP972_22110, CP972_23195, CP972_31985; succinate dehydrogenase iron-sulfur subunit: CP972_22105, CP972_23190, CP972_31990; succinate dehydrogenase cytochrome b subunit: sdhC (CP972_22120), CP972_31980; succinate dehydrogenase membrane anchor subunit: CP972_22115.
7) Succinate <=> Succinyl-CoA. ATP + Succinate + CoA <=> ADP + Orthophosphate + Succinyl-CoA (R00405, EC 6.2.1.5). Catalysed by succinyl-CoA synthetase alpha subunit: sucD (CP972_21945); succinyl-CoA synthetase beta subunit: CP972_21940.
8) Succinyl-CoA <=> 2-Oxoglutarate. 2 Reduced ferredoxin + Succinyl-CoA + CO2 + 2 H+ <=> 2 Oxidized ferredoxin + 2-Oxoglutarate + CoA (R01197, EC 1.2.7.11, 1.2.7.3). Catalysed by 2-oxoglutarate/2-oxoacid ferredoxin oxidoreductase subunit beta: CP972_20965, CP972_29350.
9) 2-Oxoglutarate <=> Isocitrate. Isocitrate + NADP+ <=> 2-Oxoglutarate + CO2 + NADPH + H+ (R00267, EC 1.1.1.42). Catalysed by isocitrate dehydrogenase: CP972_31295.
10) Isocitrate <=> cis-Aconitate. Isocitrate <=> cis-Aconitate + H2O (R01900, EC 4.2.1.3). Catalysed by aconitate hydratase: acnA (CP972_27825).
11) cis-Aconitate <=> Citrate. Citrate <=> cis-Aconitate + H2O (R01325, EC 4.2.1.3). Catalysed by aconitate hydratase: acnA.
12) Citrate <=> (3S)-Citryl-CoA. Reaction R01322. No gene is listed for this step.
13) (3S)-Citryl-CoA <=> Oxaloacetate + Acetyl-CoA. Reaction R00354. No gene is listed for this step.

[Reductive pentose phosphate cycle (Calvin cycle) (module M00165, partly present)]
1) CO2 + D-Ribulose 1,5-bisphosphate <=> 3-Phospho-D-glycerate. Reaction R00024. No gene is listed for this step.
2) 3-Phospho-D-glycerate <=> 3-Phospho-D-glyceroyl phosphate. ATP + 3-Phospho-D-glycerate <=> ADP + 3-Phospho-D-glyceroyl phosphate (R01512, EC 2.7.2.3). Catalysed by phosphoglycerate kinase: pgk (CP972_08840).
3) 3-Phospho-D-glyceroyl phosphate <=> D-Glyceraldehyde 3-phosphate. D-Glyceraldehyde 3-phosphate + Orthophosphate + NAD+ <=> 3-Phospho-D-glyceroyl phosphate + NADH + H+ (R01061, EC 1.2.1.12). Catalysed by glyceraldehyde 3-phosphate dehydrogenase (phosphorylating): CP972_04550, gap (CP972_08845).
4) D-Glyceraldehyde 3-phosphate <=> Glycerone phosphate (R01015, EC 5.3.1.1). Catalysed by triosephosphate isomerase (TIM): CP972_08835.
5) D-Glyceraldehyde 3-phosphate + Glycerone phosphate <=> D-Fructose 1,6-bisphosphate. D-Fructose 1,6-bisphosphate <=> Glycerone phosphate + D-Glyceraldehyde 3-phosphate (R01068, EC 4.1.2.13). Catalysed by fructose-bisphosphate aldolase, class II: CP972_19260, CP972_30410.
6) D-Fructose 1,6-bisphosphate <=> D-Fructose 6-phosphate. D-Fructose 1,6-bisphosphate + H2O <=> D-Fructose 6-phosphate + Orthophosphate (R00762, EC 3.1.3.11). Catalysed by fructose-1,6-bisphosphatase II: glpX (CP972_22960).
7) D-Fructose 6-phosphate + D-Glyceraldehyde 3-phosphate <=> D-Erythrose 4-phosphate + D-Xylulose 5-phosphate. Reaction R01067 (CP972_08750, CP972_29775, CP972_31065, CP972_31070), as in step 8 of module M00004.
8) D-Erythrose 4-phosphate + Glycerone phosphate <=> Sedoheptulose 1,7-bisphosphate. Sedoheptulose 1,7-bisphosphate <=> Glycerone phosphate + D-Erythrose 4-phosphate (R01829, EC 4.1.2.13). Catalysed by fructose-bisphosphate aldolase, class II: CP972_19260, CP972_30410.
9) From the product of step 7: D-Erythrose 4-phosphate + D-Fructose 6-phosphate <=> Sedoheptulose 7-phosphate + D-Glyceraldehyde 3-phosphate. Reaction R08575 (tal), as in step 7 of module M00004.
10) From the product of step 8: Sedoheptulose 1,7-bisphosphate <=> Sedoheptulose 7-phosphate. Reaction R01845. No gene is listed for this step.
11) Sedoheptulose 7-phosphate + D-Glyceraldehyde 3-phosphate <=> D-Ribose 5-phosphate + D-Xylulose 5-phosphate. Reaction R01641 (CP972_08750, CP972_29775, CP972_31065, CP972_31070), as in step 6 of module M00004.
12) D-Ribose 5-phosphate <=> D-Ribulose 5-phosphate. Reaction R01056 (CP972_05435, CP972_12480), as in step 5 of module M00004.
13) From the product of step 11: D-Xylulose 5-phosphate <=> D-Ribulose 5-phosphate. Reaction R01529 (rpe), as in step 4 of module M00004.
14) D-Ribulose 5-phosphate <=> D-Ribulose 1,5-bisphosphate. Reaction R01523. No gene is listed for this step.

[Lysine degradation, bacteria, L-lysine => glutarate => succinate/acetyl-CoA (module M00957, partly present)]
1) L-Lysine <=> 5-Aminopentanamide. L-Lysine + Oxygen <=> 5-Aminopentanamide + CO2 + H2O (R00449, EC 1.13.12.2). Catalysed by lysine 2-monooxygenase: CP972_06305.
2) 5-Aminopentanamide <=> 5-Aminopentanoate. 5-Aminopentanamide + H2O <=> 5-Aminopentanoate + Ammonia (R02273, EC 3.5.1.30). Catalysed by 5-aminopentanamidase: CP972_06310.
3) 5-Aminopentanoate <=> 5-Oxopentanoate. 5-Aminopentanoate + 2-Oxoglutarate <=> 5-Oxopentanoate + L-Glutamate (R02274, EC 2.6.1.48). Catalysed by 4-aminobutyrate aminotransferase / (S)-3-amino-2-methylpropionate transaminase / 5-aminovalerate transaminase: gabT (CP972_25650).
4) 5-Oxopentanoate <=> Glutarate. 5-Oxopentanoate + NAD+ + H2O <=> Glutarate + NADH + H+ (R02401, EC 1.2.1.20). Catalysed by succinate-semialdehyde dehydrogenase / glutarate-semialdehyde dehydrogenase: CP972_05320, CP972_20465, CP972_21800.
5) Glutarate + 2-Oxoglutarate <=> (S)-2-Hydroxyglutarate + Succinate. Reaction R12216. No gene is listed for this step.
6) (S)-2-Hydroxyglutarate <=> 2-Oxoglutarate. (S)-2-Hydroxyglutarate + Quinone <=> 2-Oxoglutarate + Hydroquinone (R12217, EC 1.1.5.13). Catalysed by (S)-2-hydroxyglutarate dehydrogenase: CP972_17175.
7) From the product of step 4: Glutarate <=> Glutaryl-CoA. Reaction R13035. No gene is listed for this step.
8) Glutaryl-CoA <=> Crotonoyl-CoA. Glutaryl-CoA + Electron-transferring flavoprotein <=> Crotonoyl-CoA + Reduced electron-transferring flavoprotein + CO2 (R02488, EC 1.3.8.6). Catalysed by glutaryl-CoA dehydrogenase: CP972_07780.
9) Crotonoyl-CoA <=> (S)-3-Hydroxybutanoyl-CoA. (S)-3-Hydroxybutanoyl-CoA <=> Crotonoyl-CoA + H2O (R03026, EC 4.2.1.17). Catalysed by enoyl-CoA hydratase: CP972_24760; 3-hydroxyacyl-CoA dehydrogenase / enoyl-CoA hydratase / 3-hydroxybutyryl-CoA epimerase: CP972_30840.
10) (S)-3-Hydroxybutanoyl-CoA <=> Acetoacetyl-CoA. (S)-3-Hydroxybutanoyl-CoA + NAD+ <=> Acetoacetyl-CoA + NADH + H+ (R01975, EC 1.1.1.35). Catalysed by 3-hydroxyacyl-CoA dehydrogenase / enoyl-CoA hydratase / 3-hydroxybutyryl-CoA epimerase: CP972_30840.
11) Acetoacetyl-CoA <=> Acetyl-CoA. 2 Acetyl-CoA <=> CoA + Acetoacetyl-CoA (R00238, EC 2.3.1.16, 2.3.1.9). Catalysed by acetyl-CoA C-acetyltransferase: CP972_14740, CP972_20715, CP972_24530, CP972_30835, CP972_31390, CP972_32380; acetyl-CoA acyltransferase: CP972_27915.

[Phenylacetate degradation, phenylaxetate => acetyl-CoA/succinyl-CoA (module M00878, partly present)]
1) Phenylacetic acid <=> Phenylacetyl-CoA. ATP + Phenylacetic acid + CoA <=> AMP + Diphosphate + Phenylacetyl-CoA (R02539, EC 6.2.1.30). Catalysed by phenylacetate-CoA ligase: paaF (CP972_03300).
2) Phenylacetyl-CoA <=> 2-(1,2-Epoxy-1,2-dihydrophenyl)acetyl-CoA. Phenylacetyl-CoA + Oxygen + NADPH + H+ <=> 2-(1,2-Epoxy-1,2-dihydrophenyl)acetyl-CoA + H2O + NADP+ (R09838, EC 1.14.13.149). Catalysed by ring-1,2-phenylacetyl-CoA epoxidase subunit PaaA: CP972_17870; ring-1,2-phenylacetyl-CoA epoxidase subunit PaaB: CP972_17875; ring-1,2-phenylacetyl-CoA epoxidase subunit PaaC: paaI (CP972_17880); ring-1,2-phenylacetyl-CoA epoxidase subunit PaaD: paaJ (CP972_17885); ring-1,2-phenylacetyl-CoA epoxidase subunit PaaE: CP972_17890.
3) 2-(1,2-Epoxy-1,2-dihydrophenyl)acetyl-CoA <=> 2-Oxepin-2(3H)-ylideneacetyl-CoA (R09837, EC 5.3.3.18). Catalysed by 2-(1,2-epoxy-1,2-dihydrophenyl)acetyl-CoA isomerase: CP972_23460.
4) 2-Oxepin-2(3H)-ylideneacetyl-CoA <=> 3-Oxo-5,6-dehydrosuberyl-CoA semialdehyde. Reaction R09836. No gene is listed for this step.
5) 3-Oxo-5,6-dehydrosuberyl-CoA semialdehyde <=> 3-Oxo-5,6-dehydrosuberyl-CoA. Reaction R09820. No gene is listed for this step.
6) 3-Oxo-5,6-dehydrosuberyl-CoA <=> 5-Carboxy-2-pentenoyl-CoA. 3-Oxo-5,6-dehydrosuberyl-CoA + CoA <=> 5-Carboxy-2-pentenoyl-CoA + Acetyl-CoA (R09839, EC 2.3.1.223). Catalysed by 2-(1,2-epoxy-1,2-dihydrophenyl)acetyl-CoA isomerase: CP972_23460.
7) 5-Carboxy-2-pentenoyl-CoA <=> (3S)-3-Hydroxyadipyl-CoA. 5-Carboxy-2-pentenoyl-CoA + H2O <=> (3S)-3-Hydroxyadipyl-CoA (R06942, EC 4.2.1.17). Catalysed by enoyl-CoA hydratase: CP972_24760; 3-hydroxyacyl-CoA dehydrogenase / enoyl-CoA hydratase / 3-hydroxybutyryl-CoA epimerase: CP972_30840.
8) (3S)-3-Hydroxyadipyl-CoA <=> 3-Oxoadipyl-CoA. (3S)-3-Hydroxyadipyl-CoA + NAD+ <=> 3-Oxoadipyl-CoA + NADH + H+ (R06941, EC 1.1.1.157, 1.1.1.35). Catalysed by 3-hydroxybutyryl-CoA dehydrogenase: CP972_07075, CP972_17840, CP972_24460, CP972_29705; 3-hydroxyacyl-CoA dehydrogenase / enoyl-CoA hydratase / 3-hydroxybutyryl-CoA epimerase: CP972_30840.
9) 3-Oxoadipyl-CoA <=> Succinyl-CoA. Succinyl-CoA + Acetyl-CoA <=> CoA + 3-Oxoadipyl-CoA (R00829, EC 2.3.1.16). Catalysed by acetyl-CoA acyltransferase: CP972_27915.

[F420 biosynthesis, archaea (module M00378, partly present)]
1) 5-Amino-6-(1-D-ribitylamino)uracil <=> 5-Amino-5-(4-hydroxybenzyl)-6-(D-ribitylimino)-5,6-dihydrouracil. 5-Amino-6-(1-D-ribitylamino)uracil + L-Tyrosine + S-Adenosyl-L-methionine <=> 5-Amino-5-(4-hydroxybenzyl)-6-(D-ribitylimino)-5,6-dihydrouracil + Iminoglycine + L-Methionine + 5'-Deoxyadenosine (R12161, EC 2.5.1.147). Catalysed by FO synthase: CP972_15785.
2) 5-Amino-5-(4-hydroxybenzyl)-6-(D-ribitylimino)-5,6-dihydrouracil <=> 7,8-Didemethyl-8-hydroxy-5-deazariboflavin. 5-Amino-5-(4-hydroxybenzyl)-6-(D-ribitylimino)-5,6-dihydrouracil + S-Adenosyl-L-methionine <=> 7,8-Didemethyl-8-hydroxy-5-deazariboflavin + Ammonia + L-Methionine + 5'-Deoxyadenosine (R12162, EC 4.3.1.32). Catalysed by FO synthase: CP972_15785.
3) New starting compound: (2S)-2-Phospholactate <=> (2S)-Lactyl-2-diphospho-5'-guanosine. (2S)-2-Phospholactate + GTP <=> (2S)-Lactyl-2-diphospho-5'-guanosine + Diphosphate (R09397, EC 2.7.7.68). Catalysed by 2-phospho-L-lactate/phosphoenolpyruvate guanylyltransferase: cofC (CP972_25245).
4) (2S)-Lactyl-2-diphospho-5'-guanosine + 7,8-Didemethyl-8-hydroxy-5-deazariboflavin <=> Coenzyme F420-0. 7,8-Didemethyl-8-hydroxy-5-deazariboflavin + (2S)-Lactyl-2-diphospho-5'-guanosine <=> Coenzyme F420-0 + GMP (R09398, EC 2.7.8.28). Catalysed by LPPG:FO 2-phospho-L-lactate transferase: CP972_14535.
5) Coenzyme F420-0 <=> Coenzyme F420-1. Coenzyme F420-0 + GTP + L-Glutamate <=> Coenzyme F420-1 + GDP + Orthophosphate (R09399, EC 6.3.2.31). Catalysed by dehydro coenzyme F420 reductase / coenzyme F420-0:L-glutamate ligase / coenzyme F420-1:gamma-L-glutamate ligase: CP972_14540.
6) Coenzyme F420-1 <=> Coenzyme F420. Coenzyme F420-1 + GTP + L-Glutamate <=> Coenzyme F420 + GDP + Orthophosphate (R09400, EC 6.3.2.34). Catalysed by dehydro coenzyme F420 reductase / coenzyme F420-0:L-glutamate ligase / coenzyme F420-1:gamma-L-glutamate ligase: CP972_14540.

[Trans-cinnamate degradation, trans-cinnamate => acetyl-CoA (module M00545, partly present)]
1) trans-Cinnamate <=> cis-3-(3-Carboxyethenyl)-3,5-cyclohexadiene-1,2-diol. trans-Cinnamate + Oxygen + NADH + H+ <=> cis-3-(3-Carboxyethenyl)-3,5-cyclohexadiene-1,2-diol + NAD+ (R06783, EC 1.14.12.19). Catalysed by 3-phenylpropionate/trans-cinnamate dioxygenase ferredoxin reductase component: CP972_09670, CP972_11685; 3-phenylpropionate/trans-cinnamate dioxygenase ferredoxin component: CP972_08705.
2) cis-3-(3-Carboxyethenyl)-3,5-cyclohexadiene-1,2-diol <=> trans-2,3-Dihydroxycinnamate. Reaction R06785. No gene is listed for this step.
3) From the substrate of step 1: trans-Cinnamate => trans-3-Hydroxycinnamate. Reaction R06781. No gene is listed for this step.
4) trans-3-Hydroxycinnamate <=> trans-2,3-Dihydroxycinnamate. trans-3-Hydroxycinnamate + Oxygen + NADH + H+ <=> trans-2,3-Dihydroxycinnamate + H2O + NAD+ (R06787, EC 1.14.13.127). Catalysed by 3-(3-hydroxy-phenyl)propionate hydroxylase: CP972_26115.
5) trans-2,3-Dihydroxycinnamate <=> 2-Hydroxy-6-ketononatrienedioate. Reaction R06788. No gene is listed for this step.
6) 2-Hydroxy-6-ketononatrienedioate <=> 2-Hydroxy-2,4-pentadienoate. 2-Hydroxy-6-ketononatrienedioate + H2O <=> 2-Hydroxy-2,4-pentadienoate + Fumarate (R06789, EC 3.7.1.14). Catalysed by 2-hydroxy-6-oxonona-2,4-dienedioate hydrolase: CP972_28845, CP972_28900.
7) 2-Hydroxy-2,4-pentadienoate <=> 4-Hydroxy-2-oxopentanoate. 2-Hydroxy-2,4-pentadienoate + H2O <=> 4-Hydroxy-2-oxopentanoate (R02601, EC 4.2.1.80). Catalysed by 2-keto-4-pentenoate hydratase: CP972_27640, CP972_28130.
8) 4-Hydroxy-2-oxopentanoate <=> Acetaldehyde. Acetaldehyde + Pyruvate <=> 4-Hydroxy-2-oxopentanoate (R00750, EC 4.1.3.39). Catalysed by 4-hydroxy 2-oxovalerate aldolase: dmpG (CP972_27630).
9) Acetaldehyde <=> Acetyl-CoA. Acetaldehyde + CoA + NAD+ <=> Acetyl-CoA + NADH + H+ (R00228, EC 1.2.1.10). Catalysed by acetaldehyde dehydrogenase: CP972_27635.

[Xylene degradation, xylene => methylbenzoate (module M00537, partly present)]
1) p-Xylene <=> 4-Methylbenzyl alcohol. Reaction R05288. No gene is listed for this step.
2) 4-Methylbenzyl alcohol <=> p-Tolualdehyde. 4-Methylbenzyl alcohol + NAD+ <=> p-Tolualdehyde + NADH + H+ (R05282, EC 1.1.1.90). Catalysed by aryl-alcohol dehydrogenase: CP972_00715.
3) p-Tolualdehyde <=> Toluate. p-Tolualdehyde + NADP+ + H2O <=> Toluate + NADPH + H+ (R05289, EC 1.2.1.28). Catalysed by benzaldehyde dehydrogenase (NAD): CP972_32150.
4) New starting compound: o-Xylene <=> 2-Methylbenzyl alcohol. Reaction R05442. No gene is listed for this step.
5) 2-Methylbenzyl alcohol <=> 2-Methylbenzaldehyde. 2-Methylbenzyl alcohol + NAD+ <=> 2-Methylbenzaldehyde + NADH + H+ (R05348, EC 1.1.1.90). Catalysed by aryl-alcohol dehydrogenase: CP972_00715.
6) 2-Methylbenzaldehyde <=> o-Toluate. 2-Methylbenzaldehyde + NADP+ + H2O <=> o-Toluate + NADPH + H+ (R05663, EC 1.2.1.28). Catalysed by benzaldehyde dehydrogenase (NAD): CP972_32150.
7) New starting compound: m-Xylene <=> 3-Methylbenzyl alcohol. Reaction R05443. No gene is listed for this step.
8) 3-Methylbenzyl alcohol <=> 3-Methylbenzaldehyde. 3-Methylbenzyl alcohol + NAD+ <=> 3-Methylbenzaldehyde + NADH + H+ (R05347, EC 1.1.1.90). Catalysed by aryl-alcohol dehydrogenase: CP972_00715.
9) 3-Methylbenzaldehyde <=> m-Methylbenzoate. 3-Methylbenzaldehyde + NADP+ + H2O <=> m-Methylbenzoate + NADPH + H+ (R05664, EC 1.2.1.28). Catalysed by benzaldehyde dehydrogenase (NAD): CP972_32150.

[Semi-phosphorylative Entner-Doudoroff pathway, gluconate => glycerate-3P (module M00308, partly present)]
1) D-Gluconic acid <=> 2-Dehydro-3-deoxy-D-gluconate. Reaction R01538. No gene is listed for this step.
2) 2-Dehydro-3-deoxy-D-gluconate <=> 2-Dehydro-3-deoxy-6-phospho-D-gluconate. ATP + 2-Dehydro-3-deoxy-D-gluconate <=> ADP + 2-Dehydro-3-deoxy-6-phospho-D-gluconate (R01541, EC 2.7.1.45). Catalysed by 2-dehydro-3-deoxygluconokinase: CP972_22670.
3) 2-Dehydro-3-deoxy-6-phospho-D-gluconate <=> D-Glyceraldehyde 3-phosphate + Pyruvate (R05605, EC 4.1.2.14). Catalysed by 2-dehydro-3-deoxyphosphogluconate aldolase / (4S)-4-hydroxy-2-oxoglutarate aldolase: CP972_10680.
4) D-Glyceraldehyde 3-phosphate <=> 3-Phospho-D-glyceroyl phosphate. Reaction R01061 (CP972_04550, gap), as in step 3 of module M00165.
5) 3-Phospho-D-glyceroyl phosphate <=> 3-Phospho-D-glycerate. Reaction R01512 (pgk), as in step 2 of module M00165.

[Toluene degradation, toluene => benzoate (module M00538, partly present)]
1) Toluene <=> Benzyl alcohol. Reaction R02550. No gene is listed for this step.
2) Benzyl alcohol <=> Benzaldehyde. Benzyl alcohol + NAD+ <=> Benzaldehyde + NADH + H+ (R01763, EC 1.1.1.90). Catalysed by aryl-alcohol dehydrogenase: CP972_00715.
3) Benzaldehyde <=> Benzoate. Benzaldehyde + NAD+ + H2O <=> Benzoate + NADH + H+ (R01419, EC 1.2.1.28). Catalysed by benzaldehyde dehydrogenase (NAD): CP972_32150.

[Further reactions]
* Acetyl-CoA <=> Malonyl-CoA. ATP + Acetyl-CoA + HCO3- <=> ADP + Orthophosphate + Malonyl-CoA (R00742, EC 6.4.1.2). Catalysed by acetyl-CoA/propionyl-CoA/long-chain acyl-CoA carboxylase, biotin carboxylase, biotin carboxyl carrier protein: CP972_22440.
* 3-Hydroxypropionyl-CoA <=> Propenoyl-CoA. 3-Hydroxypropionyl-CoA <=> Propenoyl-CoA + H2O (R03045, EC 4.2.1.17). Catalysed by enoyl-CoA hydratase: CP972_24760; 3-hydroxyacyl-CoA dehydrogenase / enoyl-CoA hydratase / 3-hydroxybutyryl-CoA epimerase: CP972_30840.
* Propanoyl-CoA <=> (S)-Methylmalonyl-CoA. ATP + Propanoyl-CoA + HCO3- <=> ADP + Orthophosphate + (S)-Methylmalonyl-CoA (R01859, EC 6.4.1.3). Catalysed by acetyl-CoA/propionyl-CoA/long-chain acyl-CoA carboxylase, biotin carboxylase, biotin carboxyl carrier protein: CP972_22440; propionyl-CoA/long-chain acyl-CoA carboxylase carboxyl transferase subunit: CP972_22460; acyl-CoA carboxylase epsilon subunit: CP972_22455.
* (S)-Methylmalonyl-CoA <=> (R)-Methylmalonyl-CoA. (R)-Methylmalonyl-CoA <=> (S)-Methylmalonyl-CoA (R02765, EC 5.1.99.1). Catalysed by methylmalonyl-CoA/ethylmalonyl-CoA epimerase: mce (CP972_24525).
* (R)-Methylmalonyl-CoA <=> Succinyl-CoA (R00833, EC 5.4.99.2). Catalysed by methylmalonyl-CoA mutase, N-terminal domain: CP972_22180.
* 2-Hydroxymuconate <=> gamma-Oxalocrotonate (R03966, EC 5.3.2.6). Catalysed by 4-oxalocrotonate tautomerase: CP972_00425.
* 2-Hydroxymuconate semialdehyde <=> 2-Hydroxy-2,4-pentadienoate. 2-Hydroxy-2,4-pentadienoate + Formate <=> 2-Hydroxymuconate semialdehyde + H2O (R02604, EC 3.7.1.9). Catalysed by 2-hydroxymuconate-semialdehyde hydrolase: CP972_28050.
* 2-Hydroxy-5-methyl-cis,cis-muconate <=> 2-Oxo-5-methyl-cis-muconate (R05389, EC 5.3.2.6). Catalysed by 4-oxalocrotonate tautomerase: CP972_00425.
* 2-Hydroxy-5-methyl-cis,cis-muconic semialdehyde <=> 2-Hydroxy-cis-hex-2,4-dienoate. 2-Hydroxy-5-methyl-cis,cis-muconic semialdehyde + H2O <=> Formate + 2-Hydroxy-cis-hex-2,4-dienoate (R05865, EC 3.7.1.9). Catalysed by 2-hydroxymuconate-semialdehyde hydrolase: CP972_28050.
* (2S)-Ethylmalonyl-CoA <=> (2R)-Ethylmalonyl-CoA (R09979, EC 5.1.99.1). Catalysed by methylmalonyl-CoA/ethylmalonyl-CoA epimerase: mce.
* (2R)-Ethylmalonyl-CoA <=> (2S)-Methylsuccinyl-CoA (R09292, EC 5.4.99.63). Catalysed by ethylmalonyl-CoA mutase: CP972_29690.
* Oxaloacetate + Acetyl-CoA <=> Citrate. Citrate + CoA <=> Acetyl-CoA + H2O + Oxaloacetate (R00351, EC 2.3.3.1). Catalysed by citrate synthase: CP972_13020, CP972_15925.
* Isocitrate <=> Oxalosuccinate. Isocitrate + NADP+ <=> Oxalosuccinate + NADPH + H+ (R01899, EC 1.1.1.42). Catalysed by isocitrate dehydrogenase: CP972_31295.
* Oxalosuccinate <=> 2-Oxoglutarate. Oxalosuccinate <=> 2-Oxoglutarate + CO2 (R00268, EC 1.1.1.42). Catalysed by isocitrate dehydrogenase: CP972_31295.
* 2-Oxoglutarate <=> L-Glutamate. L-Glutamate + NADP+ + H2O <=> 2-Oxoglutarate + Ammonia + NADPH + H+ (R00248, EC 1.4.1.13, 1.4.1.4). Catalysed by glutamate dehydrogenase (NADP+): CP972_21310; glutamate synthase (NADPH) large chain: CP972_09270; glutamate synthase (NADPH) small chain: CP972_09005, CP972_09265.
* Glycine <=> L-Serine. 5,10-Methylenetetrahydrofolate + Glycine + H2O <=> Tetrahydrofolate + L-Serine (R00945, EC 2.1.2.1). Catalysed by glycine hydroxymethyltransferase: CP972_22050, CP972_24365, CP972_24790.
* D-Glycerate <=> 2-Phospho-D-glycerate. D-Glycerate + ATP <=> 2-Phospho-D-glycerate + ADP (R08572, EC 2.7.1.165). Catalysed by glycerate 2-kinase: CP972_29660.
* 2-Phospho-D-glycerate <=> Phosphoenolpyruvate. 2-Phospho-D-glycerate <=> Phosphoenolpyruvate + H2O (R00658, EC 4.2.1.11). Catalysed by enolase 1/2/3: CP972_14840.
* Acetate <=> Acetyl-CoA. ATP + Acetate + CoA <=> AMP + Diphosphate + Acetyl-CoA (R00235, EC 6.2.1.1). Catalysed by acetyl-CoA synthetase: acs (CP972_19795), CP972_28700.
* 10-Formyltetrahydrofolate <=> 5,10-Methenyltetrahydrofolate. 5,10-Methenyltetrahydrofolate + H2O <=> 10-Formyltetrahydrofolate + H+ (R01655, EC 3.5.4.9). Catalysed by methylenetetrahydrofolate dehydrogenase (NADP+) / methenyltetrahydrofolate cyclohydrolase: CP972_21980.
* 5,10-Methenyltetrahydrofolate <=> 5,10-Methylenetetrahydrofolate. 5,10-Methylenetetrahydrofolate + NADP+ <=> 5,10-Methenyltetrahydrofolate + NADPH (R01220, EC 1.5.1.5). Catalysed by methylenetetrahydrofolate dehydrogenase (NADP+) / methenyltetrahydrofolate cyclohydrolase: CP972_21980.
* 5,10-Methylenetetrahydrofolate <=> 5-Methyltetrahydrofolate. 5-Methyltetrahydrofolate + NAD+ <=> 5,10-Methylenetetrahydrofolate + NADH + H+ (R07168, EC 1.5.1.54). Catalysed by methylenetetrahydrofolate reductase (NADH): metF (CP972_09655).
* Cadaverine <=> 5-Aminopentanal. Cadaverine + 2-Oxoglutarate <=> 5-Aminopentanal + L-Glutamate (R12214, EC 2.6.1.82). Catalysed by putrescine aminotransferase: CP972_11090.
* Maleic acid <=> Fumarate (R01087, EC 5.2.1.1). Catalysed by maleate isomerase: CP972_13460.
* (2R)-3-Sulfolactate <=> 3-Sulfopyruvate. (2R)-3-Sulfolactate + NAD+ <=> 3-Sulfopyruvate + NADH + H+ (R07136, EC 1.1.1.37). Catalysed by malate dehydrogenase: CP972_21995.
* D-Galactonate <=> 2-Dehydro-3-deoxy-D-galactonate. D-Galactonate <=> 2-Dehydro-3-deoxy-D-galactonate + H2O (R03033, EC 4.2.1.6). Catalysed by galactonate dehydratase: CP972_11285.
* 5-Carboxymethyl-2-hydroxymuconate <=> 5-Carboxy-2-oxohept-3-enedioate (R04379, EC 5.3.3.10). Catalysed by 5-carboxymethyl-2-hydroxymuconate isomerase: CP972_10185.
* 3-Oxopropanoate <=> Acetyl-CoA. 3-Oxopropanoate + CoA + NAD+ <=> Acetyl-CoA + CO2 + NADH + H+ (R00705, EC 1.2.1.18, 1.2.1.27). Catalysed by malonate-semialdehyde dehydrogenase (acetylating) / methylmalonate-semialdehyde dehydrogenase: mmsA (CP972_31150).
* 3-Oxopropanoate <=> Acetyl-CoA. 3-Oxopropanoate + CoA + NADP+ <=> Acetyl-CoA + CO2 + NADPH + H+ (R00706, EC 1.2.1.18). Catalysed by malonate-semialdehyde dehydrogenase (acetylating) / methylmalonate-semialdehyde dehydrogenase: mmsA.
* D-Fructose 6-phosphate <=> D-Fructose 1,6-bisphosphate. ATP + D-Fructose 6-phosphate <=> ADP + D-Fructose 1,6-bisphosphate (R00756, EC 2.7.1.11). Catalysed by ATP-dependent phosphofructokinase / diphosphate-dependent phosphofructokinase: CP972_05375, CP972_24665.
* 2-Oxo-2,3-dihydrofuran-5-acetate <=> 3-Oxoadipate. 2-Oxo-2,3-dihydrofuran-5-acetate + H2O <=> 3-Oxoadipate (R02991, EC 3.1.1.24). Catalysed by 3-oxoadipate enol-lactonase / 4-carboxymuconolactone decarboxylase: CP972_29355, pcaD (CP972_30735).
* 4,5-Dihydroxyphthalate <=> 3,4-Dihydroxybenzoate. 4,5-Dihydroxyphthalate <=> 3,4-Dihydroxybenzoate + CO2 (R01635, EC 4.1.1.55). Catalysed by 4,5-dihydroxyphthalate decarboxylase: CP972_27990, CP972_28105.
* Thiosulfate <=> Tetrathionate. 2 Thiosulfate + Decylubiquinone <=> Tetrathionate + Decylubiquinol (R07177, EC 1.8.5.2). Catalysed by thiosulfate dehydrogenase (quinone) large subunit: CP972_21850.
* (Z)-But-2-ene-1,2,3-tricarboxylate <=> (2S,3R)-3-Hydroxybutane-1,2,3-tricarboxylate. (2S,3R)-3-Hydroxybutane-1,2,3-tricarboxylate <=> (Z)-But-2-ene-1,2,3-tricarboxylate + H2O (R04425, EC 4.2.1.99). Catalysed by aconitate hydratase A / 2-methylisocitrate dehydratase: acnA.
* Acetaldehyde <=> Acetate. Acetaldehyde + NAD+ + H2O <=> Acetate + NADH + H+ (R00710, EC 1.2.1.3). Catalysed by aldehyde dehydrogenase (NAD+): CP972_07640, CP972_19965, CP972_22400, CP972_29110.
* Glycolate <=> Glyoxylate. Glycolate + Oxygen <=> Glyoxylate + Hydrogen peroxide (R00475, EC 1.1.3.15). Catalysed by glycolate dehydrogenase FAD-linked subunit: CP972_13980.
* Glycolate <=> Glyoxylate. Glycolate + Acceptor <=> Glyoxylate + Reduced acceptor (R00476, EC 1.1.99.14). Catalysed by glycolate dehydrogenase FAD-linked subunit: CP972_13980.
* Succinate + 2-Hydroxy-2,4-pentadienoate <=> 2-Hydroxy-6-oxonona-2,4-diene-1,9-dioate. 2-Hydroxy-2,4-pentadienoate + Succinate <=> 2-Hydroxy-6-oxonona-2,4-diene-1,9-dioate + H2O (R02603, EC 3.7.1.14). Catalysed by 2-hydroxy-6-oxonona-2,4-dienedioate hydrolase: CP972_28845, CP972_28900.
* Fumarate + Acetoacetate <=> 4-Fumarylacetoacetate. Acetoacetate + Fumarate <=> 4-Fumarylacetoacetate + H2O (R01364, EC 3.7.1.2). Catalysed by fumarylacetoacetase: fahA (CP972_20860).
* (S)-Malate <=> Glyoxylate. (S)-Malate + CoA <=> Acetyl-CoA + H2O + Glyoxylate (R00472, EC 2.3.3.9). Catalysed by malate synthase: CP972_29140.
* Pyruvate <=> Phosphoenolpyruvate. ATP + Pyruvate <=> ADP + Phosphoenolpyruvate (R00200, EC 2.7.1.40). Catalysed by pyruvate kinase: pyk (CP972_09230), pyk (CP972_24645).
* Phosphoenolpyruvate <=> Enolpyruvoyl-2-diphospho-5'-guanosine. Phosphoenolpyruvate + GTP <=> Enolpyruvoyl-2-diphospho-5'-guanosine + Diphosphate (R12646, EC 2.7.7.105). Catalysed by 2-phospho-L-lactate/phosphoenolpyruvate guanylyltransferase: cofC.
* Enolpyruvoyl-2-diphospho-5'-guanosine + 7,8-Didemethyl-8-hydroxy-5-deazariboflavin <=> Dehydro coenzyme F420-0. Enolpyruvoyl-2-diphospho-5'-guanosine + 7,8-Didemethyl-8-hydroxy-5-deazariboflavin <=> GMP + Dehydro coenzyme F420-0 (R12648, EC 2.7.8.28). Catalysed by LPPG:FO 2-phospho-L-lactate transferase: CP972_14535.
* Dehydro coenzyme F420-0 <=> Coenzyme F420-0. Coenzyme F420-0 + FMN <=> Dehydro coenzyme F420-0 + Reduced FMN (R12720, EC 1.3.8.17). Catalysed by dehydro coenzyme F420 reductase / coenzyme F420-0:L-glutamate ligase / coenzyme F420-1:gamma-L-glutamate ligase: CP972_14540.
* Pyruvate <=> Acetyl-CoA. Pyruvate + CoA + NAD+ <=> Acetyl-CoA + CO2 + NADH + H+ (R00209, EC 1.2.1.104). Catalysed by pyruvate dehydrogenase E1 component: aceE (CP972_10030), aceE (CP972_10950); dihydrolipoyl dehydrogenase: lpdA (CP972_10015); pyruvate dehydrogenase E2 component (dihydrolipoyllysine-residue acetyltransferase): sucB (CP972_10020).
* Succinate semialdehyde <=> Succinate. Succinate semialdehyde + NAD+ + H2O <=> Succinate + NADH + H+ (R00713, EC 1.2.1.16). Catalysed by succinate-semialdehyde dehydrogenase / glutarate-semialdehyde dehydrogenase: CP972_05320, CP972_20465, CP972_21800.
